modelSCE_COL (edkerk/pcSecYeastSpecies): Reactions with no subsystem (part 97 of 122)
Organism: Saccharomyces cerevisiae S288C
21256 reactions and 874 genes.

reaction | equation | compartment | EC | gene rule | PMID
r_YLR295C_peptide_translation | 502 H2O + 251 ATP + 251 GTP + 9 Ala-tRNA(Ala) + 6 Arg-tRNA(Arg) + 8 Asn-tRNA(Asn) + 6 Asp-tRNA(Asp) + Cys-tRNA(Cys) + 5 Gln-tRNA(Gln) + 17 Glu-tRNA(Glu) + 3 Gly-tRNA(Gly) + 2 His-tRNA(His) + 5 Ile-tRNA(Ile) + 16 Leu-tRNA(Leu) + 7 Lys-tRNA(Lys) + 2 Met-tRNA(Met) + 2 Phe-tRNA(Phe) + 10 Pro-tRNA(Pro) + 7 Ser-tRNA(Ser) + 8 Thr-tRNA(Thr) + 2 Trp-tRNA(Trp) + 3 Tyr-tRNA(Tyr) + 6 Val-tRNA(Val) -> 502 H+ + 502 phosphate + 251 ADP + 251 GDP + 9 tRNA(Ala) + 6 tRNA(Arg) + 8 tRNA(Asn) + 6 tRNA(Asp) + tRNA(Cys) + 5 tRNA(Gln) + 17 tRNA(Glu) + 3 tRNA(Gly) + 2 tRNA(His) + 5 tRNA(Ile) + 16 tRNA(Leu) + 7 tRNA(Lys) + 2 tRNA(Met) + 2 tRNA(Phe) + 10 tRNA(Pro) + 7 tRNA(Ser) + 8 tRNA(Thr) + 2 tRNA(Trp) + 3 tRNA(Tyr) + 6 tRNA(Val) + YLR295C_peptide | cytoplasm | - | - | -
r_YLR299W_peptide_translation | 2646 H2O + 1323 ATP + 1323 GTP + 40 Ala-tRNA(Ala) + 26 Arg-tRNA(Arg) + 36 Asn-tRNA(Asn) + 46 Asp-tRNA(Asp) + 6 Cys-tRNA(Cys) + 13 Gln-tRNA(Gln) + 36 Glu-tRNA(Glu) + 51 Gly-tRNA(Gly) + 18 His-tRNA(His) + 39 Ile-tRNA(Ile) + 70 Leu-tRNA(Leu) + 39 Lys-tRNA(Lys) + 22 Met-tRNA(Met) + 27 Phe-tRNA(Phe) + 31 Pro-tRNA(Pro) + 55 Ser-tRNA(Ser) + 33 Thr-tRNA(Thr) + 11 Trp-tRNA(Trp) + 18 Tyr-tRNA(Tyr) + 44 Val-tRNA(Val) -> 2646 H+ + 2646 phosphate + 1323 ADP + 1323 GDP + 40 tRNA(Ala) + 26 tRNA(Arg) + 36 tRNA(Asn) + 46 tRNA(Asp) + 6 tRNA(Cys) + 13 tRNA(Gln) + 36 tRNA(Glu) + 51 tRNA(Gly) + 18 tRNA(His) + 39 tRNA(Ile) + 70 tRNA(Leu) + 39 tRNA(Lys) + 22 tRNA(Met) + 27 tRNA(Phe) + 31 tRNA(Pro) + 55 tRNA(Ser) + 33 tRNA(Thr) + 11 tRNA(Trp) + 18 tRNA(Tyr) + 44 tRNA(Val) + YLR299W_peptide | cytoplasm | - | - | -
r_YLR300W_peptide_translation | 1798 H2O + 899 ATP + 899 GTP + 27 Ala-tRNA(Ala) + 17 Arg-tRNA(Arg) + 28 Asn-tRNA(Asn) + 38 Asp-tRNA(Asp) + 8 Cys-tRNA(Cys) + 19 Gln-tRNA(Gln) + 27 Glu-tRNA(Glu) + 31 Gly-tRNA(Gly) + 11 His-tRNA(His) + 25 Ile-tRNA(Ile) + 41 Leu-tRNA(Leu) + 17 Lys-tRNA(Lys) + 7 Met-tRNA(Met) + 18 Phe-tRNA(Phe) + 16 Pro-tRNA(Pro) + 32 Ser-tRNA(Ser) + 22 Thr-tRNA(Thr) + 15 Trp-tRNA(Trp) + 27 Tyr-tRNA(Tyr) + 23 Val-tRNA(Val) -> 1798 H+ + 1798 phosphate + 899 ADP + 899 GDP + 27 tRNA(Ala) + 17 tRNA(Arg) + 28 tRNA(Asn) + 38 tRNA(Asp) + 8 tRNA(Cys) + 19 tRNA(Gln) + 27 tRNA(Glu) + 31 tRNA(Gly) + 11 tRNA(His) + 25 tRNA(Ile) + 41 tRNA(Leu) + 17 tRNA(Lys) + 7 tRNA(Met) + 18 tRNA(Phe) + 16 tRNA(Pro) + 32 tRNA(Ser) + 22 tRNA(Thr) + 15 tRNA(Trp) + 27 tRNA(Tyr) + 23 tRNA(Val) + YLR300W_peptide | cytoplasm | - | - | -
r_YLR303W_peptide_translation | 1782 H2O + 891 ATP + 891 GTP + 39 Ala-tRNA(Ala) + 12 Arg-tRNA(Arg) + 22 Asn-tRNA(Asn) + 21 Asp-tRNA(Asp) + Cys-tRNA(Cys) + 18 Gln-tRNA(Gln) + 27 Glu-tRNA(Glu) + 42 Gly-tRNA(Gly) + 16 His-tRNA(His) + 24 Ile-tRNA(Ile) + 35 Leu-tRNA(Leu) + 27 Lys-tRNA(Lys) + 3 Met-tRNA(Met) + 26 Phe-tRNA(Phe) + 22 Pro-tRNA(Pro) + 29 Ser-tRNA(Ser) + 24 Thr-tRNA(Thr) + 4 Trp-tRNA(Trp) + 20 Tyr-tRNA(Tyr) + 33 Val-tRNA(Val) -> 1782 H+ + 1782 phosphate + 891 ADP + 891 GDP + 39 tRNA(Ala) + 12 tRNA(Arg) + 22 tRNA(Asn) + 21 tRNA(Asp) + tRNA(Cys) + 18 tRNA(Gln) + 27 tRNA(Glu) + 42 tRNA(Gly) + 16 tRNA(His) + 24 tRNA(Ile) + 35 tRNA(Leu) + 27 tRNA(Lys) + 3 tRNA(Met) + 26 tRNA(Phe) + 22 tRNA(Pro) + 29 tRNA(Ser) + 24 tRNA(Thr) + 4 tRNA(Trp) + 20 tRNA(Tyr) + 33 tRNA(Val) + YLR303W_peptide | cytoplasm | - | - | -
r_YLR304C_peptide_translation | 3118 H2O + 1559 ATP + 1559 GTP + 67 Ala-tRNA(Ala) + 33 Arg-tRNA(Arg) + 42 Asn-tRNA(Asn) + 57 Asp-tRNA(Asp) + 7 Cys-tRNA(Cys) + 22 Gln-tRNA(Gln) + 37 Glu-tRNA(Glu) + 70 Gly-tRNA(Gly) + 17 His-tRNA(His) + 52 Ile-tRNA(Ile) + 61 Leu-tRNA(Leu) + 64 Lys-tRNA(Lys) + 17 Met-tRNA(Met) + 28 Phe-tRNA(Phe) + 42 Pro-tRNA(Pro) + 37 Ser-tRNA(Ser) + 47 Thr-tRNA(Thr) + 10 Trp-tRNA(Trp) + 23 Tyr-tRNA(Tyr) + 46 Val-tRNA(Val) -> 3118 H+ + 3118 phosphate + 1559 ADP + 1559 GDP + 67 tRNA(Ala) + 33 tRNA(Arg) + 42 tRNA(Asn) + 57 tRNA(Asp) + 7 tRNA(Cys) + 22 tRNA(Gln) + 37 tRNA(Glu) + 70 tRNA(Gly) + 17 tRNA(His) + 52 tRNA(Ile) + 61 tRNA(Leu) + 64 tRNA(Lys) + 17 tRNA(Met) + 28 tRNA(Phe) + 42 tRNA(Pro) + 37 tRNA(Ser) + 47 tRNA(Thr) + 10 tRNA(Trp) + 23 tRNA(Tyr) + 46 tRNA(Val) + YLR304C_peptide | cytoplasm | - | - | -
r_YLR305C_peptide_translation | 7606 H2O + 3803 ATP + 3803 GTP + 121 Ala-tRNA(Ala) + 75 Arg-tRNA(Arg) + 90 Asn-tRNA(Asn) + 99 Asp-tRNA(Asp) + 28 Cys-tRNA(Cys) + 66 Gln-tRNA(Gln) + 104 Glu-tRNA(Glu) + 80 Gly-tRNA(Gly) + 44 His-tRNA(His) + 147 Ile-tRNA(Ile) + 227 Leu-tRNA(Leu) + 127 Lys-tRNA(Lys) + 36 Met-tRNA(Met) + 107 Phe-tRNA(Phe) + 71 Pro-tRNA(Pro) + 177 Ser-tRNA(Ser) + 123 Thr-tRNA(Thr) + 16 Trp-tRNA(Trp) + 69 Tyr-tRNA(Tyr) + 94 Val-tRNA(Val) -> 7606 H+ + 7606 phosphate + 3803 ADP + 3803 GDP + 121 tRNA(Ala) + 75 tRNA(Arg) + 90 tRNA(Asn) + 99 tRNA(Asp) + 28 tRNA(Cys) + 66 tRNA(Gln) + 104 tRNA(Glu) + 80 tRNA(Gly) + 44 tRNA(His) + 147 tRNA(Ile) + 227 tRNA(Leu) + 127 tRNA(Lys) + 36 tRNA(Met) + 107 tRNA(Phe) + 71 tRNA(Pro) + 177 tRNA(Ser) + 123 tRNA(Thr) + 16 tRNA(Trp) + 69 tRNA(Tyr) + 94 tRNA(Val) + YLR305C_peptide | cytoplasm | - | - | -
r_YLR307W_peptide_translation | 1210 H2O + 605 ATP + 605 GTP + 15 Ala-tRNA(Ala) + 13 Arg-tRNA(Arg) + 14 Asn-tRNA(Asn) + 23 Asp-tRNA(Asp) + 7 Cys-tRNA(Cys) + 11 Gln-tRNA(Gln) + 21 Glu-tRNA(Glu) + 17 Gly-tRNA(Gly) + 6 His-tRNA(His) + 26 Ile-tRNA(Ile) + 27 Leu-tRNA(Leu) + 14 Lys-tRNA(Lys) + 6 Met-tRNA(Met) + 17 Phe-tRNA(Phe) + 16 Pro-tRNA(Pro) + 12 Ser-tRNA(Ser) + 24 Thr-tRNA(Thr) + 8 Trp-tRNA(Trp) + 11 Tyr-tRNA(Tyr) + 14 Val-tRNA(Val) -> 1210 H+ + 1210 phosphate + 605 ADP + 605 GDP + 15 tRNA(Ala) + 13 tRNA(Arg) + 14 tRNA(Asn) + 23 tRNA(Asp) + 7 tRNA(Cys) + 11 tRNA(Gln) + 21 tRNA(Glu) + 17 tRNA(Gly) + 6 tRNA(His) + 26 tRNA(Ile) + 27 tRNA(Leu) + 14 tRNA(Lys) + 6 tRNA(Met) + 17 tRNA(Phe) + 16 tRNA(Pro) + 12 tRNA(Ser) + 24 tRNA(Thr) + 8 tRNA(Trp) + 11 tRNA(Tyr) + 14 tRNA(Val) + YLR307W_peptide | cytoplasm | - | - | -
r_YLR308W_peptide_translation | 1254 H2O + 627 ATP + 627 GTP + 13 Ala-tRNA(Ala) + 10 Arg-tRNA(Arg) + 16 Asn-tRNA(Asn) + 28 Asp-tRNA(Asp) + 8 Cys-tRNA(Cys) + 17 Gln-tRNA(Gln) + 14 Glu-tRNA(Glu) + 16 Gly-tRNA(Gly) + 14 His-tRNA(His) + 26 Ile-tRNA(Ile) + 28 Leu-tRNA(Leu) + 15 Lys-tRNA(Lys) + 4 Met-tRNA(Met) + 15 Phe-tRNA(Phe) + 15 Pro-tRNA(Pro) + 22 Ser-tRNA(Ser) + 20 Thr-tRNA(Thr) + 9 Trp-tRNA(Trp) + 8 Tyr-tRNA(Tyr) + 15 Val-tRNA(Val) -> 1254 H+ + 1254 phosphate + 627 ADP + 627 GDP + 13 tRNA(Ala) + 10 tRNA(Arg) + 16 tRNA(Asn) + 28 tRNA(Asp) + 8 tRNA(Cys) + 17 tRNA(Gln) + 14 tRNA(Glu) + 16 tRNA(Gly) + 14 tRNA(His) + 26 tRNA(Ile) + 28 tRNA(Leu) + 15 tRNA(Lys) + 4 tRNA(Met) + 15 tRNA(Phe) + 15 tRNA(Pro) + 22 tRNA(Ser) + 20 tRNA(Thr) + 9 tRNA(Trp) + 8 tRNA(Tyr) + 15 tRNA(Val) + YLR308W_peptide | cytoplasm | - | - | -
r_YLR328W_peptide_translation | 1610 H2O + 805 ATP + 805 GTP + 21 Ala-tRNA(Ala) + 25 Arg-tRNA(Arg) + 14 Asn-tRNA(Asn) + 28 Asp-tRNA(Asp) + 4 Cys-tRNA(Cys) + 15 Gln-tRNA(Gln) + 28 Glu-tRNA(Glu) + 19 Gly-tRNA(Gly) + 21 His-tRNA(His) + 30 Ile-tRNA(Ile) + 34 Leu-tRNA(Leu) + 25 Lys-tRNA(Lys) + 10 Met-tRNA(Met) + 11 Phe-tRNA(Phe) + 26 Pro-tRNA(Pro) + 33 Ser-tRNA(Ser) + 15 Thr-tRNA(Thr) + 3 Trp-tRNA(Trp) + 16 Tyr-tRNA(Tyr) + 24 Val-tRNA(Val) -> 1610 H+ + 1610 phosphate + 805 ADP + 805 GDP + 21 tRNA(Ala) + 25 tRNA(Arg) + 14 tRNA(Asn) + 28 tRNA(Asp) + 4 tRNA(Cys) + 15 tRNA(Gln) + 28 tRNA(Glu) + 19 tRNA(Gly) + 21 tRNA(His) + 30 tRNA(Ile) + 34 tRNA(Leu) + 25 tRNA(Lys) + 10 tRNA(Met) + 11 tRNA(Phe) + 26 tRNA(Pro) + 33 tRNA(Ser) + 15 tRNA(Thr) + 3 tRNA(Trp) + 16 tRNA(Tyr) + 24 tRNA(Val) + YLR328W_peptide | cytoplasm | - | - | -
r_YLR342W_peptide_translation | 7510 H2O + 3755 ATP + 3755 GTP + 138 Ala-tRNA(Ala) + 102 Arg-tRNA(Arg) + 77 Asn-tRNA(Asn) + 89 Asp-tRNA(Asp) + 33 Cys-tRNA(Cys) + 80 Gln-tRNA(Gln) + 100 Glu-tRNA(Glu) + 118 Gly-tRNA(Gly) + 43 His-tRNA(His) + 134 Ile-tRNA(Ile) + 175 Leu-tRNA(Leu) + 82 Lys-tRNA(Lys) + 56 Met-tRNA(Met) + 115 Phe-tRNA(Phe) + 86 Pro-tRNA(Pro) + 114 Ser-tRNA(Ser) + 102 Thr-tRNA(Thr) + 37 Trp-tRNA(Trp) + 99 Tyr-tRNA(Tyr) + 97 Val-tRNA(Val) -> 7510 H+ + 7510 phosphate + 3755 ADP + 3755 GDP + 138 tRNA(Ala) + 102 tRNA(Arg) + 77 tRNA(Asn) + 89 tRNA(Asp) + 33 tRNA(Cys) + 80 tRNA(Gln) + 100 tRNA(Glu) + 118 tRNA(Gly) + 43 tRNA(His) + 134 tRNA(Ile) + 175 tRNA(Leu) + 82 tRNA(Lys) + 56 tRNA(Met) + 115 tRNA(Phe) + 86 tRNA(Pro) + 114 tRNA(Ser) + 102 tRNA(Thr) + 37 tRNA(Trp) + 99 tRNA(Tyr) + 97 tRNA(Val) + YLR342W_peptide | cytoplasm | - | - | -
r_YLR345W_peptide_translation | 2042 H2O + 1021 ATP + 1021 GTP + 22 Ala-tRNA(Ala) + 27 Arg-tRNA(Arg) + 29 Asn-tRNA(Asn) + 32 Asp-tRNA(Asp) + 6 Cys-tRNA(Cys) + 16 Gln-tRNA(Gln) + 38 Glu-tRNA(Glu) + 24 Gly-tRNA(Gly) + 14 His-tRNA(His) + 35 Ile-tRNA(Ile) + 55 Leu-tRNA(Leu) + 35 Lys-tRNA(Lys) + 15 Met-tRNA(Met) + 21 Phe-tRNA(Phe) + 17 Pro-tRNA(Pro) + 39 Ser-tRNA(Ser) + 27 Thr-tRNA(Thr) + 3 Trp-tRNA(Trp) + 21 Tyr-tRNA(Tyr) + 34 Val-tRNA(Val) -> 2042 H+ + 2042 phosphate + 1021 ADP + 1021 GDP + 22 tRNA(Ala) + 27 tRNA(Arg) + 29 tRNA(Asn) + 32 tRNA(Asp) + 6 tRNA(Cys) + 16 tRNA(Gln) + 38 tRNA(Glu) + 24 tRNA(Gly) + 14 tRNA(His) + 35 tRNA(Ile) + 55 tRNA(Leu) + 35 tRNA(Lys) + 15 tRNA(Met) + 21 tRNA(Phe) + 17 tRNA(Pro) + 39 tRNA(Ser) + 27 tRNA(Thr) + 3 tRNA(Trp) + 21 tRNA(Tyr) + 34 tRNA(Val) + YLR345W_peptide | cytoplasm | - | - | -
r_YLR348C_peptide_translation | 1198 H2O + 599 ATP + 599 GTP + 30 Ala-tRNA(Ala) + 15 Arg-tRNA(Arg) + 14 Asn-tRNA(Asn) + 12 Asp-tRNA(Asp) + 3 Cys-tRNA(Cys) + 7 Gln-tRNA(Gln) + 10 Glu-tRNA(Glu) + 24 Gly-tRNA(Gly) + 4 His-tRNA(His) + 13 Ile-tRNA(Ile) + 31 Leu-tRNA(Leu) + 21 Lys-tRNA(Lys) + 15 Met-tRNA(Met) + 14 Phe-tRNA(Phe) + 14 Pro-tRNA(Pro) + 15 Ser-tRNA(Ser) + 20 Thr-tRNA(Thr) + 4 Trp-tRNA(Trp) + 13 Tyr-tRNA(Tyr) + 20 Val-tRNA(Val) -> 1198 H+ + 1198 phosphate + 599 ADP + 599 GDP + 30 tRNA(Ala) + 15 tRNA(Arg) + 14 tRNA(Asn) + 12 tRNA(Asp) + 3 tRNA(Cys) + 7 tRNA(Gln) + 10 tRNA(Glu) + 24 tRNA(Gly) + 4 tRNA(His) + 13 tRNA(Ile) + 31 tRNA(Leu) + 21 tRNA(Lys) + 15 tRNA(Met) + 14 tRNA(Phe) + 14 tRNA(Pro) + 15 tRNA(Ser) + 20 tRNA(Thr) + 4 tRNA(Trp) + 13 tRNA(Tyr) + 20 tRNA(Val) + YLR348C_peptide | cytoplasm | - | - | -
r_YLR351C_peptide_translation | 1170 H2O + 585 ATP + 585 GTP + 21 Ala-tRNA(Ala) + 13 Arg-tRNA(Arg) + 12 Asn-tRNA(Asn) + 16 Asp-tRNA(Asp) + 3 Cys-tRNA(Cys) + 10 Gln-tRNA(Gln) + 18 Glu-tRNA(Glu) + 15 Gly-tRNA(Gly) + 8 His-tRNA(His) + 21 Ile-tRNA(Ile) + 22 Leu-tRNA(Leu) + 21 Lys-tRNA(Lys) + 8 Met-tRNA(Met) + 14 Phe-tRNA(Phe) + 17 Pro-tRNA(Pro) + 26 Ser-tRNA(Ser) + 14 Thr-tRNA(Thr) + Trp-tRNA(Trp) + 11 Tyr-tRNA(Tyr) + 21 Val-tRNA(Val) -> 1170 H+ + 1170 phosphate + 585 ADP + 585 GDP + 21 tRNA(Ala) + 13 tRNA(Arg) + 12 tRNA(Asn) + 16 tRNA(Asp) + 3 tRNA(Cys) + 10 tRNA(Gln) + 18 tRNA(Glu) + 15 tRNA(Gly) + 8 tRNA(His) + 21 tRNA(Ile) + 22 tRNA(Leu) + 21 tRNA(Lys) + 8 tRNA(Met) + 14 tRNA(Phe) + 17 tRNA(Pro) + 26 tRNA(Ser) + 14 tRNA(Thr) + tRNA(Trp) + 11 tRNA(Tyr) + 21 tRNA(Val) + YLR351C_peptide | cytoplasm | - | - | -
r_YLR354C_peptide_translation | 1346 H2O + 673 ATP + 673 GTP + 31 Ala-tRNA(Ala) + 10 Arg-tRNA(Arg) + 9 Asn-tRNA(Asn) + 21 Asp-tRNA(Asp) + 2 Cys-tRNA(Cys) + 12 Gln-tRNA(Gln) + 27 Glu-tRNA(Glu) + 19 Gly-tRNA(Gly) + 3 His-tRNA(His) + 24 Ile-tRNA(Ile) + 27 Leu-tRNA(Leu) + 36 Lys-tRNA(Lys) + 5 Met-tRNA(Met) + 14 Phe-tRNA(Phe) + 11 Pro-tRNA(Pro) + 25 Ser-tRNA(Ser) + 21 Thr-tRNA(Thr) + 2 Trp-tRNA(Trp) + 11 Tyr-tRNA(Tyr) + 26 Val-tRNA(Val) -> 1346 H+ + 1346 phosphate + 673 ADP + 673 GDP + 31 tRNA(Ala) + 10 tRNA(Arg) + 9 tRNA(Asn) + 21 tRNA(Asp) + 2 tRNA(Cys) + 12 tRNA(Gln) + 27 tRNA(Glu) + 19 tRNA(Gly) + 3 tRNA(His) + 24 tRNA(Ile) + 27 tRNA(Leu) + 36 tRNA(Lys) + 5 tRNA(Met) + 14 tRNA(Phe) + 11 tRNA(Pro) + 25 tRNA(Ser) + 21 tRNA(Thr) + 2 tRNA(Trp) + 11 tRNA(Tyr) + 26 tRNA(Val) + YLR354C_peptide | cytoplasm | - | - | -
r_YLR355C_peptide_translation | 1586 H2O + 793 ATP + 793 GTP + 33 Ala-tRNA(Ala) + 26 Arg-tRNA(Arg) + 18 Asn-tRNA(Asn) + 20 Asp-tRNA(Asp) + 3 Cys-tRNA(Cys) + 12 Gln-tRNA(Gln) + 26 Glu-tRNA(Glu) + 34 Gly-tRNA(Gly) + 5 His-tRNA(His) + 18 Ile-tRNA(Ile) + 34 Leu-tRNA(Leu) + 28 Lys-tRNA(Lys) + 9 Met-tRNA(Met) + 16 Phe-tRNA(Phe) + 16 Pro-tRNA(Pro) + 22 Ser-tRNA(Ser) + 26 Thr-tRNA(Thr) + 7 Trp-tRNA(Trp) + 19 Tyr-tRNA(Tyr) + 24 Val-tRNA(Val) -> 1586 H+ + 1586 phosphate + 793 ADP + 793 GDP + 33 tRNA(Ala) + 26 tRNA(Arg) + 18 tRNA(Asn) + 20 tRNA(Asp) + 3 tRNA(Cys) + 12 tRNA(Gln) + 26 tRNA(Glu) + 34 tRNA(Gly) + 5 tRNA(His) + 18 tRNA(Ile) + 34 tRNA(Leu) + 28 tRNA(Lys) + 9 tRNA(Met) + 16 tRNA(Phe) + 16 tRNA(Pro) + 22 tRNA(Ser) + 26 tRNA(Thr) + 7 tRNA(Trp) + 19 tRNA(Tyr) + 24 tRNA(Val) + YLR355C_peptide | cytoplasm | - | - | -
r_YLR359W_peptide_translation | 1934 H2O + 967 ATP + 967 GTP + 46 Ala-tRNA(Ala) + 31 Arg-tRNA(Arg) + 19 Asn-tRNA(Asn) + 28 Asp-tRNA(Asp) + 4 Cys-tRNA(Cys) + 18 Gln-tRNA(Gln) + 37 Glu-tRNA(Glu) + 20 Gly-tRNA(Gly) + 12 His-tRNA(His) + 30 Ile-tRNA(Ile) + 50 Leu-tRNA(Leu) + 27 Lys-tRNA(Lys) + 12 Met-tRNA(Met) + 22 Phe-tRNA(Phe) + 17 Pro-tRNA(Pro) + 29 Ser-tRNA(Ser) + 29 Thr-tRNA(Thr) + 7 Trp-tRNA(Trp) + 10 Tyr-tRNA(Tyr) + 35 Val-tRNA(Val) -> 1934 H+ + 1934 phosphate + 967 ADP + 967 GDP + 46 tRNA(Ala) + 31 tRNA(Arg) + 19 tRNA(Asn) + 28 tRNA(Asp) + 4 tRNA(Cys) + 18 tRNA(Gln) + 37 tRNA(Glu) + 20 tRNA(Gly) + 12 tRNA(His) + 30 tRNA(Ile) + 50 tRNA(Leu) + 27 tRNA(Lys) + 12 tRNA(Met) + 22 tRNA(Phe) + 17 tRNA(Pro) + 29 tRNA(Ser) + 29 tRNA(Thr) + 7 tRNA(Trp) + 10 tRNA(Tyr) + 35 tRNA(Val) + YLR359W_peptide | cytoplasm | - | - | -
r_YLR372W_peptide_translation | 1386 H2O + 693 ATP + 693 GTP + 21 Ala-tRNA(Ala) + 7 Arg-tRNA(Arg) + 12 Asn-tRNA(Asn) + 4 Asp-tRNA(Asp) + 5 Cys-tRNA(Cys) + 11 Gln-tRNA(Gln) + 12 Glu-tRNA(Glu) + 19 Gly-tRNA(Gly) + 10 His-tRNA(His) + 27 Ile-tRNA(Ile) + 44 Leu-tRNA(Leu) + 22 Lys-tRNA(Lys) + 5 Met-tRNA(Met) + 26 Phe-tRNA(Phe) + 8 Pro-tRNA(Pro) + 30 Ser-tRNA(Ser) + 23 Thr-tRNA(Thr) + 8 Trp-tRNA(Trp) + 24 Tyr-tRNA(Tyr) + 28 Val-tRNA(Val) -> 1386 H+ + 1386 phosphate + 693 ADP + 693 GDP + 21 tRNA(Ala) + 7 tRNA(Arg) + 12 tRNA(Asn) + 4 tRNA(Asp) + 5 tRNA(Cys) + 11 tRNA(Gln) + 12 tRNA(Glu) + 19 tRNA(Gly) + 10 tRNA(His) + 27 tRNA(Ile) + 44 tRNA(Leu) + 22 tRNA(Lys) + 5 tRNA(Met) + 26 tRNA(Phe) + 8 tRNA(Pro) + 30 tRNA(Ser) + 23 tRNA(Thr) + 8 tRNA(Trp) + 24 tRNA(Tyr) + 28 tRNA(Val) + YLR372W_peptide | cytoplasm | - | - | -
r_YLR377C_peptide_translation | 1398 H2O + 699 ATP + 699 GTP + 23 Ala-tRNA(Ala) + 15 Arg-tRNA(Arg) + 19 Asn-tRNA(Asn) + 24 Asp-tRNA(Asp) + 5 Cys-tRNA(Cys) + 11 Gln-tRNA(Gln) + 16 Glu-tRNA(Glu) + 30 Gly-tRNA(Gly) + 8 His-tRNA(His) + 25 Ile-tRNA(Ile) + 34 Leu-tRNA(Leu) + 18 Lys-tRNA(Lys) + 8 Met-tRNA(Met) + 20 Phe-tRNA(Phe) + 15 Pro-tRNA(Pro) + 24 Ser-tRNA(Ser) + 21 Thr-tRNA(Thr) + 2 Trp-tRNA(Trp) + 9 Tyr-tRNA(Tyr) + 22 Val-tRNA(Val) -> 1398 H+ + 1398 phosphate + 699 ADP + 699 GDP + 23 tRNA(Ala) + 15 tRNA(Arg) + 19 tRNA(Asn) + 24 tRNA(Asp) + 5 tRNA(Cys) + 11 tRNA(Gln) + 16 tRNA(Glu) + 30 tRNA(Gly) + 8 tRNA(His) + 25 tRNA(Ile) + 34 tRNA(Leu) + 18 tRNA(Lys) + 8 tRNA(Met) + 20 tRNA(Phe) + 15 tRNA(Pro) + 24 tRNA(Ser) + 21 tRNA(Thr) + 2 tRNA(Trp) + 9 tRNA(Tyr) + 22 tRNA(Val) + YLR377C_peptide | cytoplasm | - | - | -
r_YLR382C_peptide_translation | 3582 H2O + 1791 ATP + 1791 GTP + 49 Ala-tRNA(Ala) + 35 Arg-tRNA(Arg) + 47 Asn-tRNA(Asn) + 51 Asp-tRNA(Asp) + 12 Cys-tRNA(Cys) + 34 Gln-tRNA(Gln) + 56 Glu-tRNA(Glu) + 47 Gly-tRNA(Gly) + 16 His-tRNA(His) + 60 Ile-tRNA(Ile) + 71 Leu-tRNA(Leu) + 80 Lys-tRNA(Lys) + 25 Met-tRNA(Met) + 46 Phe-tRNA(Phe) + 54 Pro-tRNA(Pro) + 59 Ser-tRNA(Ser) + 46 Thr-tRNA(Thr) + 19 Trp-tRNA(Trp) + 27 Tyr-tRNA(Tyr) + 61 Val-tRNA(Val) -> 3582 H+ + 3582 phosphate + 1791 ADP + 1791 GDP + 49 tRNA(Ala) + 35 tRNA(Arg) + 47 tRNA(Asn) + 51 tRNA(Asp) + 12 tRNA(Cys) + 34 tRNA(Gln) + 56 tRNA(Glu) + 47 tRNA(Gly) + 16 tRNA(His) + 60 tRNA(Ile) + 71 tRNA(Leu) + 80 tRNA(Lys) + 25 tRNA(Met) + 46 tRNA(Phe) + 54 tRNA(Pro) + 59 tRNA(Ser) + 46 tRNA(Thr) + 19 tRNA(Trp) + 27 tRNA(Tyr) + 61 tRNA(Val) + YLR382C_peptide | cytoplasm | - | - | -
r_YLR386W_peptide_translation | 3526 H2O + 1763 ATP + 1763 GTP + 46 Ala-tRNA(Ala) + 37 Arg-tRNA(Arg) + 56 Asn-tRNA(Asn) + 59 Asp-tRNA(Asp) + 13 Cys-tRNA(Cys) + 36 Gln-tRNA(Gln) + 56 Glu-tRNA(Glu) + 31 Gly-tRNA(Gly) + 15 His-tRNA(His) + 68 Ile-tRNA(Ile) + 125 Leu-tRNA(Leu) + 56 Lys-tRNA(Lys) + 21 Met-tRNA(Met) + 34 Phe-tRNA(Phe) + 31 Pro-tRNA(Pro) + 81 Ser-tRNA(Ser) + 40 Thr-tRNA(Thr) + 5 Trp-tRNA(Trp) + 28 Tyr-tRNA(Tyr) + 43 Val-tRNA(Val) -> 3526 H+ + 3526 phosphate + 1763 ADP + 1763 GDP + 46 tRNA(Ala) + 37 tRNA(Arg) + 56 tRNA(Asn) + 59 tRNA(Asp) + 13 tRNA(Cys) + 36 tRNA(Gln) + 56 tRNA(Glu) + 31 tRNA(Gly) + 15 tRNA(His) + 68 tRNA(Ile) + 125 tRNA(Leu) + 56 tRNA(Lys) + 21 tRNA(Met) + 34 tRNA(Phe) + 31 tRNA(Pro) + 81 tRNA(Ser) + 40 tRNA(Thr) + 5 tRNA(Trp) + 28 tRNA(Tyr) + 43 tRNA(Val) + YLR386W_peptide | cytoplasm | - | - | -
r_YLR393W_peptide_translation | 1122 H2O + 561 ATP + 561 GTP + 19 Ala-tRNA(Ala) + 15 Arg-tRNA(Arg) + 11 Asn-tRNA(Asn) + 14 Asp-tRNA(Asp) + 3 Cys-tRNA(Cys) + 15 Gln-tRNA(Gln) + 15 Glu-tRNA(Glu) + 13 Gly-tRNA(Gly) + 3 His-tRNA(His) + 10 Ile-tRNA(Ile) + 25 Leu-tRNA(Leu) + 27 Lys-tRNA(Lys) + 8 Met-tRNA(Met) + 19 Phe-tRNA(Phe) + 11 Pro-tRNA(Pro) + 23 Ser-tRNA(Ser) + 16 Thr-tRNA(Thr) + 6 Trp-tRNA(Trp) + 9 Tyr-tRNA(Tyr) + 18 Val-tRNA(Val) -> 1122 H+ + 1122 phosphate + 561 ADP + 561 GDP + 19 tRNA(Ala) + 15 tRNA(Arg) + 11 tRNA(Asn) + 14 tRNA(Asp) + 3 tRNA(Cys) + 15 tRNA(Gln) + 15 tRNA(Glu) + 13 tRNA(Gly) + 3 tRNA(His) + 10 tRNA(Ile) + 25 tRNA(Leu) + 27 tRNA(Lys) + 8 tRNA(Met) + 19 tRNA(Phe) + 11 tRNA(Pro) + 23 tRNA(Ser) + 16 tRNA(Thr) + 6 tRNA(Trp) + 9 tRNA(Tyr) + 18 tRNA(Val) + YLR393W_peptide | cytoplasm | - | - | -
r_YLR395C_peptide_translation | 318 H2O + 159 ATP + 159 GTP + 6 Ala-tRNA(Ala) + 5 Arg-tRNA(Arg) + 2 Asn-tRNA(Asn) + Asp-tRNA(Asp) + 2 Cys-tRNA(Cys) + 3 Gln-tRNA(Gln) + Glu-tRNA(Glu) + 5 Gly-tRNA(Gly) + 2 His-tRNA(His) + 6 Ile-tRNA(Ile) + 3 Leu-tRNA(Leu) + 8 Lys-tRNA(Lys) + 5 Met-tRNA(Met) + 8 Phe-tRNA(Phe) + 4 Pro-tRNA(Pro) + 5 Ser-tRNA(Ser) + 4 Thr-tRNA(Thr) + 3 Tyr-tRNA(Tyr) + 6 Val-tRNA(Val) -> 318 H+ + 318 phosphate + 159 ADP + 159 GDP + 6 tRNA(Ala) + 5 tRNA(Arg) + 2 tRNA(Asn) + tRNA(Asp) + 2 tRNA(Cys) + 3 tRNA(Gln) + tRNA(Glu) + 5 tRNA(Gly) + 2 tRNA(His) + 6 tRNA(Ile) + 3 tRNA(Leu) + 8 tRNA(Lys) + 5 tRNA(Met) + 8 tRNA(Phe) + 4 tRNA(Pro) + 5 tRNA(Ser) + 4 tRNA(Thr) + 3 tRNA(Tyr) + 6 tRNA(Val) + YLR395C_peptide | cytoplasm | - | - | -
r_YLR410W_peptide_translation | 4590 H2O + 2295 ATP + 2295 GTP + 56 Ala-tRNA(Ala) + 54 Arg-tRNA(Arg) + 67 Asn-tRNA(Asn) + 72 Asp-tRNA(Asp) + 11 Cys-tRNA(Cys) + 35 Gln-tRNA(Gln) + 82 Glu-tRNA(Glu) + 56 Gly-tRNA(Gly) + 26 His-tRNA(His) + 76 Ile-tRNA(Ile) + 100 Leu-tRNA(Leu) + 113 Lys-tRNA(Lys) + 30 Met-tRNA(Met) + 46 Phe-tRNA(Phe) + 65 Pro-tRNA(Pro) + 101 Ser-tRNA(Ser) + 58 Thr-tRNA(Thr) + 10 Trp-tRNA(Trp) + 28 Tyr-tRNA(Tyr) + 61 Val-tRNA(Val) -> 4590 H+ + 4590 phosphate + 2295 ADP + 2295 GDP + 56 tRNA(Ala) + 54 tRNA(Arg) + 67 tRNA(Asn) + 72 tRNA(Asp) + 11 tRNA(Cys) + 35 tRNA(Gln) + 82 tRNA(Glu) + 56 tRNA(Gly) + 26 tRNA(His) + 76 tRNA(Ile) + 100 tRNA(Leu) + 113 tRNA(Lys) + 30 tRNA(Met) + 46 tRNA(Phe) + 65 tRNA(Pro) + 101 tRNA(Ser) + 58 tRNA(Thr) + 10 tRNA(Trp) + 28 tRNA(Tyr) + 61 tRNA(Val) + YLR410W_peptide | cytoplasm | - | - | -
r_YLR420W_peptide_translation | 1462 H2O + 731 ATP + 731 GTP + 33 Ala-tRNA(Ala) + 6 Arg-tRNA(Arg) + 17 Asn-tRNA(Asn) + 23 Asp-tRNA(Asp) + 6 Cys-tRNA(Cys) + 12 Gln-tRNA(Gln) + 22 Glu-tRNA(Glu) + 18 Gly-tRNA(Gly) + 12 His-tRNA(His) + 25 Ile-tRNA(Ile) + 29 Leu-tRNA(Leu) + 33 Lys-tRNA(Lys) + 7 Met-tRNA(Met) + 19 Phe-tRNA(Phe) + 23 Pro-tRNA(Pro) + 22 Ser-tRNA(Ser) + 16 Thr-tRNA(Thr) + 3 Trp-tRNA(Trp) + 10 Tyr-tRNA(Tyr) + 29 Val-tRNA(Val) -> 1462 H+ + 1462 phosphate + 731 ADP + 731 GDP + 33 tRNA(Ala) + 6 tRNA(Arg) + 17 tRNA(Asn) + 23 tRNA(Asp) + 6 tRNA(Cys) + 12 tRNA(Gln) + 22 tRNA(Glu) + 18 tRNA(Gly) + 12 tRNA(His) + 25 tRNA(Ile) + 29 tRNA(Leu) + 33 tRNA(Lys) + 7 tRNA(Met) + 19 tRNA(Phe) + 23 tRNA(Pro) + 22 tRNA(Ser) + 16 tRNA(Thr) + 3 tRNA(Trp) + 10 tRNA(Tyr) + 29 tRNA(Val) + YLR420W_peptide | cytoplasm | - | - | -
r_YLR432W_peptide_translation | 2098 H2O + 1049 ATP + 1049 GTP + 36 Ala-tRNA(Ala) + 21 Arg-tRNA(Arg) + 28 Asn-tRNA(Asn) + 27 Asp-tRNA(Asp) + 7 Cys-tRNA(Cys) + 22 Gln-tRNA(Gln) + 27 Glu-tRNA(Glu) + 53 Gly-tRNA(Gly) + 7 His-tRNA(His) + 32 Ile-tRNA(Ile) + 49 Leu-tRNA(Leu) + 33 Lys-tRNA(Lys) + 21 Met-tRNA(Met) + 20 Phe-tRNA(Phe) + 16 Pro-tRNA(Pro) + 40 Ser-tRNA(Ser) + 35 Thr-tRNA(Thr) + Trp-tRNA(Trp) + 13 Tyr-tRNA(Tyr) + 36 Val-tRNA(Val) -> 2098 H+ + 2098 phosphate + 1049 ADP + 1049 GDP + 36 tRNA(Ala) + 21 tRNA(Arg) + 28 tRNA(Asn) + 27 tRNA(Asp) + 7 tRNA(Cys) + 22 tRNA(Gln) + 27 tRNA(Glu) + 53 tRNA(Gly) + 7 tRNA(His) + 32 tRNA(Ile) + 49 tRNA(Leu) + 33 tRNA(Lys) + 21 tRNA(Met) + 20 tRNA(Phe) + 16 tRNA(Pro) + 40 tRNA(Ser) + 35 tRNA(Thr) + tRNA(Trp) + 13 tRNA(Tyr) + 36 tRNA(Val) + YLR432W_peptide | cytoplasm | - | - | -
r_YLR438W_peptide_translation | 1702 H2O + 851 ATP + 851 GTP + 43 Ala-tRNA(Ala) + 12 Arg-tRNA(Arg) + 13 Asn-tRNA(Asn) + 19 Asp-tRNA(Asp) + 8 Cys-tRNA(Cys) + 13 Gln-tRNA(Gln) + 25 Glu-tRNA(Glu) + 33 Gly-tRNA(Gly) + 20 His-tRNA(His) + 30 Ile-tRNA(Ile) + 44 Leu-tRNA(Leu) + 27 Lys-tRNA(Lys) + 7 Met-tRNA(Met) + 17 Phe-tRNA(Phe) + 22 Pro-tRNA(Pro) + 29 Ser-tRNA(Ser) + 20 Thr-tRNA(Thr) + 4 Trp-tRNA(Trp) + 11 Tyr-tRNA(Tyr) + 28 Val-tRNA(Val) -> 1702 H+ + 1702 phosphate + 851 ADP + 851 GDP + 43 tRNA(Ala) + 12 tRNA(Arg) + 13 tRNA(Asn) + 19 tRNA(Asp) + 8 tRNA(Cys) + 13 tRNA(Gln) + 25 tRNA(Glu) + 33 tRNA(Gly) + 20 tRNA(His) + 30 tRNA(Ile) + 44 tRNA(Leu) + 27 tRNA(Lys) + 7 tRNA(Met) + 17 tRNA(Phe) + 22 tRNA(Pro) + 29 tRNA(Ser) + 20 tRNA(Thr) + 4 tRNA(Trp) + 11 tRNA(Tyr) + 28 tRNA(Val) + YLR438W_peptide | cytoplasm | - | - | -
r_YLR446W_peptide_translation | 1738 H2O + 869 ATP + 869 GTP + 26 Ala-tRNA(Ala) + 12 Arg-tRNA(Arg) + 33 Asn-tRNA(Asn) + 15 Asp-tRNA(Asp) + 11 Cys-tRNA(Cys) + 18 Gln-tRNA(Gln) + 28 Glu-tRNA(Glu) + 19 Gly-tRNA(Gly) + 9 His-tRNA(His) + 47 Ile-tRNA(Ile) + 42 Leu-tRNA(Leu) + 22 Lys-tRNA(Lys) + 7 Met-tRNA(Met) + 28 Phe-tRNA(Phe) + 16 Pro-tRNA(Pro) + 33 Ser-tRNA(Ser) + 23 Thr-tRNA(Thr) + 3 Trp-tRNA(Trp) + 17 Tyr-tRNA(Tyr) + 25 Val-tRNA(Val) -> 1738 H+ + 1738 phosphate + 869 ADP + 869 GDP + 26 tRNA(Ala) + 12 tRNA(Arg) + 33 tRNA(Asn) + 15 tRNA(Asp) + 11 tRNA(Cys) + 18 tRNA(Gln) + 28 tRNA(Glu) + 19 tRNA(Gly) + 9 tRNA(His) + 47 tRNA(Ile) + 42 tRNA(Leu) + 22 tRNA(Lys) + 7 tRNA(Met) + 28 tRNA(Phe) + 16 tRNA(Pro) + 33 tRNA(Ser) + 23 tRNA(Thr) + 3 tRNA(Trp) + 17 tRNA(Tyr) + 25 tRNA(Val) + YLR446W_peptide | cytoplasm | - | - | -
r_YLR447C_peptide_translation | 1386 H2O + 693 ATP + 693 GTP + 20 Ala-tRNA(Ala) + 15 Arg-tRNA(Arg) + 22 Asn-tRNA(Asn) + 24 Asp-tRNA(Asp) + 6 Cys-tRNA(Cys) + 16 Gln-tRNA(Gln) + 28 Glu-tRNA(Glu) + 16 Gly-tRNA(Gly) + 5 His-tRNA(His) + 24 Ile-tRNA(Ile) + 38 Leu-tRNA(Leu) + 12 Lys-tRNA(Lys) + 9 Met-tRNA(Met) + 17 Phe-tRNA(Phe) + 9 Pro-tRNA(Pro) + 24 Ser-tRNA(Ser) + 22 Thr-tRNA(Thr) + 4 Trp-tRNA(Trp) + 21 Tyr-tRNA(Tyr) + 14 Val-tRNA(Val) -> 1386 H+ + 1386 phosphate + 693 ADP + 693 GDP + 20 tRNA(Ala) + 15 tRNA(Arg) + 22 tRNA(Asn) + 24 tRNA(Asp) + 6 tRNA(Cys) + 16 tRNA(Gln) + 28 tRNA(Glu) + 16 tRNA(Gly) + 5 tRNA(His) + 24 tRNA(Ile) + 38 tRNA(Leu) + 12 tRNA(Lys) + 9 tRNA(Met) + 17 tRNA(Phe) + 9 tRNA(Pro) + 24 tRNA(Ser) + 22 tRNA(Thr) + 4 tRNA(Trp) + 21 tRNA(Tyr) + 14 tRNA(Val) + YLR447C_peptide | cytoplasm | - | - | -
r_YLR450W_peptide_translation | 4186 H2O + 2093 ATP + 2093 GTP + 77 Ala-tRNA(Ala) + 37 Arg-tRNA(Arg) + 55 Asn-tRNA(Asn) + 44 Asp-tRNA(Asp) + 19 Cys-tRNA(Cys) + 29 Gln-tRNA(Gln) + 51 Glu-tRNA(Glu) + 54 Gly-tRNA(Gly) + 21 His-tRNA(His) + 82 Ile-tRNA(Ile) + 121 Leu-tRNA(Leu) + 59 Lys-tRNA(Lys) + 26 Met-tRNA(Met) + 44 Phe-tRNA(Phe) + 43 Pro-tRNA(Pro) + 98 Ser-tRNA(Ser) + 63 Thr-tRNA(Thr) + 7 Trp-tRNA(Trp) + 42 Tyr-tRNA(Tyr) + 74 Val-tRNA(Val) -> 4186 H+ + 4186 phosphate + 2093 ADP + 2093 GDP + 77 tRNA(Ala) + 37 tRNA(Arg) + 55 tRNA(Asn) + 44 tRNA(Asp) + 19 tRNA(Cys) + 29 tRNA(Gln) + 51 tRNA(Glu) + 54 tRNA(Gly) + 21 tRNA(His) + 82 tRNA(Ile) + 121 tRNA(Leu) + 59 tRNA(Lys) + 26 tRNA(Met) + 44 tRNA(Phe) + 43 tRNA(Pro) + 98 tRNA(Ser) + 63 tRNA(Thr) + 7 tRNA(Trp) + 42 tRNA(Tyr) + 74 tRNA(Val) + YLR450W_peptide | cytoplasm | - | - | -
r_YML004C_peptide_translation | 1310 H2O + 655 ATP + 655 GTP + 11 Ala-tRNA(Ala) + 12 Arg-tRNA(Arg) + 21 Asn-tRNA(Asn) + 18 Asp-tRNA(Asp) + 7 Cys-tRNA(Cys) + 8 Gln-tRNA(Gln) + 26 Glu-tRNA(Glu) + 26 Gly-tRNA(Gly) + 13 His-tRNA(His) + 18 Ile-tRNA(Ile) + 25 Leu-tRNA(Leu) + 28 Lys-tRNA(Lys) + 6 Met-tRNA(Met) + 19 Phe-tRNA(Phe) + 17 Pro-tRNA(Pro) + 23 Ser-tRNA(Ser) + 17 Thr-tRNA(Thr) + 4 Trp-tRNA(Trp) + 14 Tyr-tRNA(Tyr) + 14 Val-tRNA(Val) -> 1310 H+ + 1310 phosphate + 655 ADP + 655 GDP + 11 tRNA(Ala) + 12 tRNA(Arg) + 21 tRNA(Asn) + 18 tRNA(Asp) + 7 tRNA(Cys) + 8 tRNA(Gln) + 26 tRNA(Glu) + 26 tRNA(Gly) + 13 tRNA(His) + 18 tRNA(Ile) + 25 tRNA(Leu) + 28 tRNA(Lys) + 6 tRNA(Met) + 19 tRNA(Phe) + 17 tRNA(Pro) + 23 tRNA(Ser) + 17 tRNA(Thr) + 4 tRNA(Trp) + 14 tRNA(Tyr) + 14 tRNA(Val) + YML004C_peptide | cytoplasm | - | - | -
r_YML008C_peptide_translation | 1538 H2O + 769 ATP + 769 GTP + 36 Ala-tRNA(Ala) + 17 Arg-tRNA(Arg) + 19 Asn-tRNA(Asn) + 23 Asp-tRNA(Asp) + 4 Cys-tRNA(Cys) + 12 Gln-tRNA(Gln) + 33 Glu-tRNA(Glu) + 29 Gly-tRNA(Gly) + 8 His-tRNA(His) + 12 Ile-tRNA(Ile) + 27 Leu-tRNA(Leu) + 30 Lys-tRNA(Lys) + 12 Met-tRNA(Met) + 19 Phe-tRNA(Phe) + 11 Pro-tRNA(Pro) + 18 Ser-tRNA(Ser) + 22 Thr-tRNA(Thr) + 5 Trp-tRNA(Trp) + 23 Tyr-tRNA(Tyr) + 24 Val-tRNA(Val) -> 1538 H+ + 1538 phosphate + 769 ADP + 769 GDP + 36 tRNA(Ala) + 17 tRNA(Arg) + 19 tRNA(Asn) + 23 tRNA(Asp) + 4 tRNA(Cys) + 12 tRNA(Gln) + 33 tRNA(Glu) + 29 tRNA(Gly) + 8 tRNA(His) + 12 tRNA(Ile) + 27 tRNA(Leu) + 30 tRNA(Lys) + 12 tRNA(Met) + 19 tRNA(Phe) + 11 tRNA(Pro) + 18 tRNA(Ser) + 22 tRNA(Thr) + 5 tRNA(Trp) + 23 tRNA(Tyr) + 24 tRNA(Val) + YML008C_peptide | cytoplasm | - | - | -
r_YML022W_peptide_translation | 754 H2O + 377 ATP + 377 GTP + 20 Ala-tRNA(Ala) + 4 Arg-tRNA(Arg) + 8 Asn-tRNA(Asn) + 7 Asp-tRNA(Asp) + Cys-tRNA(Cys) + 6 Gln-tRNA(Gln) + 17 Glu-tRNA(Glu) + 15 Gly-tRNA(Gly) + 2 His-tRNA(His) + 12 Ile-tRNA(Ile) + 26 Leu-tRNA(Leu) + 14 Lys-tRNA(Lys) + 3 Met-tRNA(Met) + 15 Phe-tRNA(Phe) + 10 Pro-tRNA(Pro) + 8 Ser-tRNA(Ser) + 4 Thr-tRNA(Thr) + 6 Tyr-tRNA(Tyr) + 10 Val-tRNA(Val) -> 754 H+ + 754 phosphate + 377 ADP + 377 GDP + 20 tRNA(Ala) + 4 tRNA(Arg) + 8 tRNA(Asn) + 7 tRNA(Asp) + tRNA(Cys) + 6 tRNA(Gln) + 17 tRNA(Glu) + 15 tRNA(Gly) + 2 tRNA(His) + 12 tRNA(Ile) + 26 tRNA(Leu) + 14 tRNA(Lys) + 3 tRNA(Met) + 15 tRNA(Phe) + 10 tRNA(Pro) + 8 tRNA(Ser) + 4 tRNA(Thr) + 6 tRNA(Tyr) + 10 tRNA(Val) + YML022W_peptide | cytoplasm | - | - | -
r_YML035C_peptide_translation | 3246 H2O + 1623 ATP + 1623 GTP + 43 Ala-tRNA(Ala) + 42 Arg-tRNA(Arg) + 48 Asn-tRNA(Asn) + 66 Asp-tRNA(Asp) + 8 Cys-tRNA(Cys) + 39 Gln-tRNA(Gln) + 44 Glu-tRNA(Glu) + 32 Gly-tRNA(Gly) + 31 His-tRNA(His) + 39 Ile-tRNA(Ile) + 78 Leu-tRNA(Leu) + 54 Lys-tRNA(Lys) + 10 Met-tRNA(Met) + 31 Phe-tRNA(Phe) + 42 Pro-tRNA(Pro) + 68 Ser-tRNA(Ser) + 34 Thr-tRNA(Thr) + 10 Trp-tRNA(Trp) + 42 Tyr-tRNA(Tyr) + 50 Val-tRNA(Val) -> 3246 H+ + 3246 phosphate + 1623 ADP + 1623 GDP + 43 tRNA(Ala) + 42 tRNA(Arg) + 48 tRNA(Asn) + 66 tRNA(Asp) + 8 tRNA(Cys) + 39 tRNA(Gln) + 44 tRNA(Glu) + 32 tRNA(Gly) + 31 tRNA(His) + 39 tRNA(Ile) + 78 tRNA(Leu) + 54 tRNA(Lys) + 10 tRNA(Met) + 31 tRNA(Phe) + 42 tRNA(Pro) + 68 tRNA(Ser) + 34 tRNA(Thr) + 10 tRNA(Trp) + 42 tRNA(Tyr) + 50 tRNA(Val) + YML035C_peptide | cytoplasm | - | - | -
r_YML042W_peptide_translation | 2686 H2O + 1343 ATP + 1343 GTP + 32 Ala-tRNA(Ala) + 25 Arg-tRNA(Arg) + 44 Asn-tRNA(Asn) + 39 Asp-tRNA(Asp) + 7 Cys-tRNA(Cys) + 34 Gln-tRNA(Gln) + 36 Glu-tRNA(Glu) + 31 Gly-tRNA(Gly) + 20 His-tRNA(His) + 38 Ile-tRNA(Ile) + 61 Leu-tRNA(Leu) + 54 Lys-tRNA(Lys) + 19 Met-tRNA(Met) + 37 Phe-tRNA(Phe) + 35 Pro-tRNA(Pro) + 56 Ser-tRNA(Ser) + 33 Thr-tRNA(Thr) + 11 Trp-tRNA(Trp) + 29 Tyr-tRNA(Tyr) + 30 Val-tRNA(Val) -> 2686 H+ + 2686 phosphate + 1343 ADP + 1343 GDP + 32 tRNA(Ala) + 25 tRNA(Arg) + 44 tRNA(Asn) + 39 tRNA(Asp) + 7 tRNA(Cys) + 34 tRNA(Gln) + 36 tRNA(Glu) + 31 tRNA(Gly) + 20 tRNA(His) + 38 tRNA(Ile) + 61 tRNA(Leu) + 54 tRNA(Lys) + 19 tRNA(Met) + 37 tRNA(Phe) + 35 tRNA(Pro) + 56 tRNA(Ser) + 33 tRNA(Thr) + 11 tRNA(Trp) + 29 tRNA(Tyr) + 30 tRNA(Val) + YML042W_peptide | cytoplasm | - | - | -
r_YML054C_peptide_translation | 2370 H2O + 1185 ATP + 1185 GTP + 45 Ala-tRNA(Ala) + 26 Arg-tRNA(Arg) + 27 Asn-tRNA(Asn) + 36 Asp-tRNA(Asp) + 8 Cys-tRNA(Cys) + 19 Gln-tRNA(Gln) + 39 Glu-tRNA(Glu) + 38 Gly-tRNA(Gly) + 9 His-tRNA(His) + 34 Ile-tRNA(Ile) + 59 Leu-tRNA(Leu) + 55 Lys-tRNA(Lys) + 11 Met-tRNA(Met) + 15 Phe-tRNA(Phe) + 34 Pro-tRNA(Pro) + 36 Ser-tRNA(Ser) + 30 Thr-tRNA(Thr) + 6 Trp-tRNA(Trp) + 19 Tyr-tRNA(Tyr) + 46 Val-tRNA(Val) -> 2370 H+ + 2370 phosphate + 1185 ADP + 1185 GDP + 45 tRNA(Ala) + 26 tRNA(Arg) + 27 tRNA(Asn) + 36 tRNA(Asp) + 8 tRNA(Cys) + 19 tRNA(Gln) + 39 tRNA(Glu) + 38 tRNA(Gly) + 9 tRNA(His) + 34 tRNA(Ile) + 59 tRNA(Leu) + 55 tRNA(Lys) + 11 tRNA(Met) + 15 tRNA(Phe) + 34 tRNA(Pro) + 36 tRNA(Ser) + 30 tRNA(Thr) + 6 tRNA(Trp) + 19 tRNA(Tyr) + 46 tRNA(Val) + YML054C_peptide | cytoplasm | - | - | -
r_YML056C_peptide_translation | 2102 H2O + 1051 ATP + 1051 GTP + 36 Ala-tRNA(Ala) + 15 Arg-tRNA(Arg) + 26 Asn-tRNA(Asn) + 24 Asp-tRNA(Asp) + 9 Cys-tRNA(Cys) + 21 Gln-tRNA(Gln) + 27 Glu-tRNA(Glu) + 53 Gly-tRNA(Gly) + 7 His-tRNA(His) + 29 Ile-tRNA(Ile) + 49 Leu-tRNA(Leu) + 40 Lys-tRNA(Lys) + 21 Met-tRNA(Met) + 19 Phe-tRNA(Phe) + 17 Pro-tRNA(Pro) + 42 Ser-tRNA(Ser) + 35 Thr-tRNA(Thr) + Trp-tRNA(Trp) + 14 Tyr-tRNA(Tyr) + 40 Val-tRNA(Val) -> 2102 H+ + 2102 phosphate + 1051 ADP + 1051 GDP + 36 tRNA(Ala) + 15 tRNA(Arg) + 26 tRNA(Asn) + 24 tRNA(Asp) + 9 tRNA(Cys) + 21 tRNA(Gln) + 27 tRNA(Glu) + 53 tRNA(Gly) + 7 tRNA(His) + 29 tRNA(Ile) + 49 tRNA(Leu) + 40 tRNA(Lys) + 21 tRNA(Met) + 19 tRNA(Phe) + 17 tRNA(Pro) + 42 tRNA(Ser) + 35 tRNA(Thr) + tRNA(Trp) + 14 tRNA(Tyr) + 40 tRNA(Val) + YML056C_peptide | cytoplasm | - | - | -
r_YML059C_peptide_translation | 6722 H2O + 3361 ATP + 3361 GTP + 85 Ala-tRNA(Ala) + 74 Arg-tRNA(Arg) + 100 Asn-tRNA(Asn) + 79 Asp-tRNA(Asp) + 10 Cys-tRNA(Cys) + 60 Gln-tRNA(Gln) + 85 Glu-tRNA(Glu) + 95 Gly-tRNA(Gly) + 50 His-tRNA(His) + 105 Ile-tRNA(Ile) + 169 Leu-tRNA(Leu) + 94 Lys-tRNA(Lys) + 38 Met-tRNA(Met) + 71 Phe-tRNA(Phe) + 78 Pro-tRNA(Pro) + 203 Ser-tRNA(Ser) + 119 Thr-tRNA(Thr) + 16 Trp-tRNA(Trp) + 57 Tyr-tRNA(Tyr) + 92 Val-tRNA(Val) -> 6722 H+ + 6722 phosphate + 3361 ADP + 3361 GDP + 85 tRNA(Ala) + 74 tRNA(Arg) + 100 tRNA(Asn) + 79 tRNA(Asp) + 10 tRNA(Cys) + 60 tRNA(Gln) + 85 tRNA(Glu) + 95 tRNA(Gly) + 50 tRNA(His) + 105 tRNA(Ile) + 169 tRNA(Leu) + 94 tRNA(Lys) + 38 tRNA(Met) + 71 tRNA(Phe) + 78 tRNA(Pro) + 203 tRNA(Ser) + 119 tRNA(Thr) + 16 tRNA(Trp) + 57 tRNA(Tyr) + 92 tRNA(Val) + YML059C_peptide | cytoplasm | - | - | -
r_YML070W_peptide_translation | 2342 H2O + 1171 ATP + 1171 GTP + 50 Ala-tRNA(Ala) + 12 Arg-tRNA(Arg) + 27 Asn-tRNA(Asn) + 37 Asp-tRNA(Asp) + 5 Cys-tRNA(Cys) + 11 Gln-tRNA(Gln) + 38 Glu-tRNA(Glu) + 56 Gly-tRNA(Gly) + 9 His-tRNA(His) + 35 Ile-tRNA(Ile) + 54 Leu-tRNA(Leu) + 48 Lys-tRNA(Lys) + 11 Met-tRNA(Met) + 27 Phe-tRNA(Phe) + 19 Pro-tRNA(Pro) + 51 Ser-tRNA(Ser) + 35 Thr-tRNA(Thr) + 2 Trp-tRNA(Trp) + 11 Tyr-tRNA(Tyr) + 47 Val-tRNA(Val) -> 2342 H+ + 2342 phosphate + 1171 ADP + 1171 GDP + 50 tRNA(Ala) + 12 tRNA(Arg) + 27 tRNA(Asn) + 37 tRNA(Asp) + 5 tRNA(Cys) + 11 tRNA(Gln) + 38 tRNA(Glu) + 56 tRNA(Gly) + 9 tRNA(His) + 35 tRNA(Ile) + 54 tRNA(Leu) + 48 tRNA(Lys) + 11 tRNA(Met) + 27 tRNA(Phe) + 19 tRNA(Pro) + 51 tRNA(Ser) + 35 tRNA(Thr) + 2 tRNA(Trp) + 11 tRNA(Tyr) + 47 tRNA(Val) + YML070W_peptide | cytoplasm | - | - | -
r_YML075C_peptide_translation | 4222 H2O + 2111 ATP + 2111 GTP + 90 Ala-tRNA(Ala) + 42 Arg-tRNA(Arg) + 49 Asn-tRNA(Asn) + 47 Asp-tRNA(Asp) + 17 Cys-tRNA(Cys) + 26 Gln-tRNA(Gln) + 55 Glu-tRNA(Glu) + 60 Gly-tRNA(Gly) + 18 His-tRNA(His) + 68 Ile-tRNA(Ile) + 113 Leu-tRNA(Leu) + 65 Lys-tRNA(Lys) + 26 Met-tRNA(Met) + 47 Phe-tRNA(Phe) + 39 Pro-tRNA(Pro) + 100 Ser-tRNA(Ser) + 63 Thr-tRNA(Thr) + 8 Trp-tRNA(Trp) + 33 Tyr-tRNA(Tyr) + 89 Val-tRNA(Val) -> 4222 H+ + 4222 phosphate + 2111 ADP + 2111 GDP + 90 tRNA(Ala) + 42 tRNA(Arg) + 49 tRNA(Asn) + 47 tRNA(Asp) + 17 tRNA(Cys) + 26 tRNA(Gln) + 55 tRNA(Glu) + 60 tRNA(Gly) + 18 tRNA(His) + 68 tRNA(Ile) + 113 tRNA(Leu) + 65 tRNA(Lys) + 26 tRNA(Met) + 47 tRNA(Phe) + 39 tRNA(Pro) + 100 tRNA(Ser) + 63 tRNA(Thr) + 8 tRNA(Trp) + 33 tRNA(Tyr) + 89 tRNA(Val) + YML075C_peptide | cytoplasm | - | - | -
r_YML081C_A_peptide_translation | 242 H2O + 121 ATP + 121 GTP + 6 Ala-tRNA(Ala) + 3 Arg-tRNA(Arg) + 3 Asn-tRNA(Asn) + 3 Asp-tRNA(Asp) + 2 Glu-tRNA(Glu) + 4 Gly-tRNA(Gly) + 2 Ile-tRNA(Ile) + 3 Leu-tRNA(Leu) + 6 Lys-tRNA(Lys) + 3 Met-tRNA(Met) + 6 Phe-tRNA(Phe) + 5 Pro-tRNA(Pro) + 3 Ser-tRNA(Ser) + 2 Thr-tRNA(Thr) + Trp-tRNA(Trp) + 3 Tyr-tRNA(Tyr) + 5 Val-tRNA(Val) -> 242 H+ + 242 phosphate + 121 ADP + 121 GDP + 6 tRNA(Ala) + 3 tRNA(Arg) + 3 tRNA(Asn) + 3 tRNA(Asp) + 2 tRNA(Glu) + 4 tRNA(Gly) + 2 tRNA(Ile) + 3 tRNA(Leu) + 6 tRNA(Lys) + 3 tRNA(Met) + 6 tRNA(Phe) + 5 tRNA(Pro) + 3 tRNA(Ser) + 2 tRNA(Thr) + tRNA(Trp) + 3 tRNA(Tyr) + 5 tRNA(Val) + YML081C_A_peptide | cytoplasm | - | - | -
r_YML082W_peptide_translation | 2602 H2O + 1301 ATP + 1301 GTP + 34 Ala-tRNA(Ala) + 32 Arg-tRNA(Arg) + 29 Asn-tRNA(Asn) + 36 Asp-tRNA(Asp) + 12 Cys-tRNA(Cys) + 20 Gln-tRNA(Gln) + 64 Glu-tRNA(Glu) + 38 Gly-tRNA(Gly) + 16 His-tRNA(His) + 43 Ile-tRNA(Ile) + 63 Leu-tRNA(Leu) + 43 Lys-tRNA(Lys) + 13 Met-tRNA(Met) + 35 Phe-tRNA(Phe) + 26 Pro-tRNA(Pro) + 45 Ser-tRNA(Ser) + 32 Thr-tRNA(Thr) + 6 Trp-tRNA(Trp) + 27 Tyr-tRNA(Tyr) + 36 Val-tRNA(Val) -> 2602 H+ + 2602 phosphate + 1301 ADP + 1301 GDP + 34 tRNA(Ala) + 32 tRNA(Arg) + 29 tRNA(Asn) + 36 tRNA(Asp) + 12 tRNA(Cys) + 20 tRNA(Gln) + 64 tRNA(Glu) + 38 tRNA(Gly) + 16 tRNA(His) + 43 tRNA(Ile) + 63 tRNA(Leu) + 43 tRNA(Lys) + 13 tRNA(Met) + 35 tRNA(Phe) + 26 tRNA(Pro) + 45 tRNA(Ser) + 32 tRNA(Thr) + 6 tRNA(Trp) + 27 tRNA(Tyr) + 36 tRNA(Val) + YML082W_peptide | cytoplasm | - | - | -
r_YML086C_peptide_translation | 2110 H2O + 1055 ATP + 1055 GTP + 27 Ala-tRNA(Ala) + 20 Arg-tRNA(Arg) + 31 Asn-tRNA(Asn) + 27 Asp-tRNA(Asp) + 8 Cys-tRNA(Cys) + 15 Gln-tRNA(Gln) + 31 Glu-tRNA(Glu) + 35 Gly-tRNA(Gly) + 9 His-tRNA(His) + 29 Ile-tRNA(Ile) + 43 Leu-tRNA(Leu) + 35 Lys-tRNA(Lys) + 11 Met-tRNA(Met) + 28 Phe-tRNA(Phe) + 27 Pro-tRNA(Pro) + 42 Ser-tRNA(Ser) + 35 Thr-tRNA(Thr) + 15 Trp-tRNA(Trp) + 20 Tyr-tRNA(Tyr) + 39 Val-tRNA(Val) -> 2110 H+ + 2110 phosphate + 1055 ADP + 1055 GDP + 27 tRNA(Ala) + 20 tRNA(Arg) + 31 tRNA(Asn) + 27 tRNA(Asp) + 8 tRNA(Cys) + 15 tRNA(Gln) + 31 tRNA(Glu) + 35 tRNA(Gly) + 9 tRNA(His) + 29 tRNA(Ile) + 43 tRNA(Leu) + 35 tRNA(Lys) + 11 tRNA(Met) + 28 tRNA(Phe) + 27 tRNA(Pro) + 42 tRNA(Ser) + 35 tRNA(Thr) + 15 tRNA(Trp) + 20 tRNA(Tyr) + 39 tRNA(Val) + YML086C_peptide | cytoplasm | - | - | -
r_YML100W_peptide_translation | 4398 H2O + 2199 ATP + 2199 GTP + 69 Ala-tRNA(Ala) + 46 Arg-tRNA(Arg) + 70 Asn-tRNA(Asn) + 68 Asp-tRNA(Asp) + 7 Cys-tRNA(Cys) + 61 Gln-tRNA(Gln) + 55 Glu-tRNA(Glu) + 44 Gly-tRNA(Gly) + 27 His-tRNA(His) + 79 Ile-tRNA(Ile) + 94 Leu-tRNA(Leu) + 65 Lys-tRNA(Lys) + 22 Met-tRNA(Met) + 43 Phe-tRNA(Phe) + 58 Pro-tRNA(Pro) + 121 Ser-tRNA(Ser) + 58 Thr-tRNA(Thr) + 13 Trp-tRNA(Trp) + 31 Tyr-tRNA(Tyr) + 68 Val-tRNA(Val) -> 4398 H+ + 4398 phosphate + 2199 ADP + 2199 GDP + 69 tRNA(Ala) + 46 tRNA(Arg) + 70 tRNA(Asn) + 68 tRNA(Asp) + 7 tRNA(Cys) + 61 tRNA(Gln) + 55 tRNA(Glu) + 44 tRNA(Gly) + 27 tRNA(His) + 79 tRNA(Ile) + 94 tRNA(Leu) + 65 tRNA(Lys) + 22 tRNA(Met) + 43 tRNA(Phe) + 58 tRNA(Pro) + 121 tRNA(Ser) + 58 tRNA(Thr) + 13 tRNA(Trp) + 31 tRNA(Tyr) + 68 tRNA(Val) + YML100W_peptide | cytoplasm | - | - | -
r_YML106W_peptide_translation | 910 H2O + 455 ATP + 455 GTP + 22 Ala-tRNA(Ala) + 6 Arg-tRNA(Arg) + 9 Asn-tRNA(Asn) + 9 Asp-tRNA(Asp) + 2 Cys-tRNA(Cys) + 10 Gln-tRNA(Gln) + 16 Glu-tRNA(Glu) + 19 Gly-tRNA(Gly) + 2 His-tRNA(His) + 27 Ile-tRNA(Ile) + 21 Leu-tRNA(Leu) + 17 Lys-tRNA(Lys) + 4 Met-tRNA(Met) + 11 Phe-tRNA(Phe) + 5 Pro-tRNA(Pro) + 16 Ser-tRNA(Ser) + 10 Thr-tRNA(Thr) + 9 Tyr-tRNA(Tyr) + 12 Val-tRNA(Val) -> 910 H+ + 910 phosphate + 455 ADP + 455 GDP + 22 tRNA(Ala) + 6 tRNA(Arg) + 9 tRNA(Asn) + 9 tRNA(Asp) + 2 tRNA(Cys) + 10 tRNA(Gln) + 16 tRNA(Glu) + 19 tRNA(Gly) + 2 tRNA(His) + 27 tRNA(Ile) + 21 tRNA(Leu) + 17 tRNA(Lys) + 4 tRNA(Met) + 11 tRNA(Phe) + 5 tRNA(Pro) + 16 tRNA(Ser) + 10 tRNA(Thr) + 9 tRNA(Tyr) + 12 tRNA(Val) + YML106W_peptide | cytoplasm | - | - | -
r_YML110C_peptide_translation | 1234 H2O + 617 ATP + 617 GTP + 17 Ala-tRNA(Ala) + 14 Arg-tRNA(Arg) + 13 Asn-tRNA(Asn) + 21 Asp-tRNA(Asp) + 4 Cys-tRNA(Cys) + 10 Gln-tRNA(Gln) + 20 Glu-tRNA(Glu) + 21 Gly-tRNA(Gly) + 6 His-tRNA(His) + 20 Ile-tRNA(Ile) + 24 Leu-tRNA(Leu) + 24 Lys-tRNA(Lys) + 11 Met-tRNA(Met) + 18 Phe-tRNA(Phe) + 11 Pro-tRNA(Pro) + 28 Ser-tRNA(Ser) + 13 Thr-tRNA(Thr) + 3 Trp-tRNA(Trp) + 11 Tyr-tRNA(Tyr) + 19 Val-tRNA(Val) -> 1234 H+ + 1234 phosphate + 617 ADP + 617 GDP + 17 tRNA(Ala) + 14 tRNA(Arg) + 13 tRNA(Asn) + 21 tRNA(Asp) + 4 tRNA(Cys) + 10 tRNA(Gln) + 20 tRNA(Glu) + 21 tRNA(Gly) + 6 tRNA(His) + 20 tRNA(Ile) + 24 tRNA(Leu) + 24 tRNA(Lys) + 11 tRNA(Met) + 18 tRNA(Phe) + 11 tRNA(Pro) + 28 tRNA(Ser) + 13 tRNA(Thr) + 3 tRNA(Trp) + 11 tRNA(Tyr) + 19 tRNA(Val) + YML110C_peptide | cytoplasm | - | - | -
r_YML120C_peptide_translation | 2058 H2O + 1029 ATP + 1029 GTP + 41 Ala-tRNA(Ala) + 22 Arg-tRNA(Arg) + 29 Asn-tRNA(Asn) + 20 Asp-tRNA(Asp) + 15 Gln-tRNA(Gln) + 31 Glu-tRNA(Glu) + 33 Gly-tRNA(Gly) + 11 His-tRNA(His) + 34 Ile-tRNA(Ile) + 56 Leu-tRNA(Leu) + 43 Lys-tRNA(Lys) + 7 Met-tRNA(Met) + 28 Phe-tRNA(Phe) + 26 Pro-tRNA(Pro) + 36 Ser-tRNA(Ser) + 31 Thr-tRNA(Thr) + 4 Trp-tRNA(Trp) + 18 Tyr-tRNA(Tyr) + 29 Val-tRNA(Val) -> 2058 H+ + 2058 phosphate + 1029 ADP + 1029 GDP + 41 tRNA(Ala) + 22 tRNA(Arg) + 29 tRNA(Asn) + 20 tRNA(Asp) + 15 tRNA(Gln) + 31 tRNA(Glu) + 33 tRNA(Gly) + 11 tRNA(His) + 34 tRNA(Ile) + 56 tRNA(Leu) + 43 tRNA(Lys) + 7 tRNA(Met) + 28 tRNA(Phe) + 26 tRNA(Pro) + 36 tRNA(Ser) + 31 tRNA(Thr) + 4 tRNA(Trp) + 18 tRNA(Tyr) + 29 tRNA(Val) + YML120C_peptide | cytoplasm | - | - | -